One subsystem of Generated by homology with MetaCyc database (JunGeng/Microbiota-D3), a genome-scale metabolic model of Lancefieldella rimae ATCC 49626: 17 reactions and 20 genes.

1. lysinemdashtRNA ligase, EC 6.1.1.6
   ATP + L-lysine + LYS-tRNAs → AMP + Charged-LYS-tRNAs + diphosphate  (system)
   Genes: lysS [WP_003148356.1]

2. valinemdashtRNA ligase, EC 6.1.1.9
   ATP + L-valine + VAL-tRNAs → AMP + Charged-VAL-tRNAs + diphosphate  (system)
   Genes: ATORI0001_RS00230 [WP_003148230.1]

3. histidinemdashtRNA ligase, EC 6.1.1.21
   ATP + L-histidine + HIS-tRNAs → AMP + Charged-HIS-tRNAs + diphosphate  (system)
   Genes: hisS [WP_003148834.1]

4. threoninemdashtRNA ligase, EC 6.1.1.3
   ATP + L-threonine + THR-tRNAs → AMP + Charged-THR-tRNAs + diphosphate  (system)
   Genes: thrS [WP_003148225.1]

5. glutamatemdashtRNA ligase;glutamyl-tRNAGlu synthetase, EC 6.1.1.17
   ATP + L-glutamate + GLT-tRNAs → AMP + Charged-GLT-tRNAs + diphosphate  (system)
   Genes: gltX [WP_003148666.1] or gluQRS [WP_003149299.1]

6. asparaginemdashtRNA ligase;asparaginyl-tRNA synthetase, EC 6.1.1.22
   L-asparagine + ASN-tRNAs + ATP → AMP + Charged-ASN-tRNAs + diphosphate  (system)
   Genes: asnS [WP_003150562.1]

7. isoleucinemdashtRNA ligase, EC 6.1.1.5
   ATP + L-isoleucine + ILE-tRNAs → AMP + Charged-ILE-tRNAs + diphosphate  (system)
   Genes: ileS [WP_003150535.1]

8. tryptophanmdashtRNA ligase, EC 6.1.1.2
   ATP + L-tryptophan + TRP-tRNAs → AMP + Charged-TRP-tRNAs + diphosphate  (system)
   Genes: trpS [WP_003148189.1]

9. aspartyl-tRNAAsp synthetase;aspartatemdashtRNA ligase;aspartyl-tRNA synthetase, EC 6.1.1.12
   ASP-tRNAs + ATP + L-aspartate → AMP + Charged-ASP-tRNAs + diphosphate  (system)
   Genes: aspS [WP_040324481.1]

10. alaninemdashtRNA ligase, EC 6.1.1.7
   ALA-tRNAs + ATP + L-alanine → AMP + Charged-ALA-tRNAs + diphosphate  (system)
   Genes: alaS [WP_003150516.1]

11. phenylalaninemdashtRNA ligase, EC 6.1.1.20
   ATP + L-phenylalanine + PHE-tRNAs → AMP + Charged-PHE-tRNAs + diphosphate  (system)
   Genes: pheT [WP_003149946.1] or pheS [WP_003150112.1]

12. leucinemdashtRNA ligase, EC 6.1.1.4
   ATP + L-leucine + LEU-tRNAs → AMP + Charged-LEU-tRNAs + diphosphate  (system)
   Genes: leuS [WP_003150531.1]

13. tyrosinemdashtRNA ligase, EC 6.1.1.1
   ATP + L-tyrosine + TYR-tRNAs → AMP + Charged-TYR-tRNAs + diphosphate  (system)
   Genes: tyrS [WP_003148322.1]

14. glycinemdashtRNA ligase, EC 6.1.1.14
   ATP + glycine + GLY-tRNAs → AMP + Charged-GLY-tRNAs + diphosphate  (system)
   Genes: glyS [WP_003148260.1] or ATORI0001_RS00710 [WP_040324445.1]

15. L-serine:tRNASer ligase (AMP-forming);seryl-tRNAser synthetase, EC 6.1.1.11
   ATP + L-serine + SER-tRNAs → AMP + Charged-SER-tRNAs + diphosphate  (system)
   Genes: serS [WP_003149305.1]

16. cysteinemdashtRNA ligase, EC 6.1.1.16
   ATP + L-cysteine + CYS-tRNAs → AMP + Charged-CYS-tRNAs + diphosphate  (system)
   Genes: cysS [WP_003148811.1]

17. prolinemdashtRNA ligase, EC 6.1.1.15
   ATP + L-proline + PRO-tRNAs → AMP + Charged-PRO-tRNAs + diphosphate  (system)
   Genes: ATORI0001_RS01000 [WP_003148327.1]

Genes: lysS, ATORI0001_RS00230, hisS, thrS, gltX, gluQRS, asnS, ileS, trpS, aspS, alaS, pheT, pheS, leuS, tyrS, glyS, ATORI0001_RS00710, serS, cysS, ATORI0001_RS01000

Subsystem: tRNA charging